Organism: Bos taurus
Category: Metabolic
Propagated by homology from PW027442

Description:
A triglyceride (TG, triacylglycerol, TAG, or triacylglyceride) is an ester derived from glycerol and three fatty acids. Triglycerides are the main constituents of body fat in humans and other animals, as well as vegetable fat. They are also present in the blood to enable the bidirectional transference of adipose fat and blood glucose from the liver, and are a major component of human skin oils. (Wikipedia) De novo biosynthesis of triglycerides is also known as the phosphatidic acid pathway, and it is mainly associated with the liver and adipose tissue. All membrane-localized enzymes are coloured dark green in the image. First, dihydroxyacetone phosphate (or glycerone phosphate) from glycolysis is used by the cytosolic enzyme glycerol-3-phosphate dehydrogenase [NAD(+)] to synthesize sn-glycerol 3-phosphate. Second, the mitochondrial outer membrane enzyme glycerol-3-phosphate acyltransferase esterifies an acyl-group to the sn-1 position of sn-glycerol 3-phosphate to form 1-acyl-sn-glycerol 3-phosphate (lysophosphatidic acid or LPA). The next three steps are localized to the endoplasmic reticulum membrane. The enzyme 1-acyl-sn-glycerol-3-phosphate acyltransferase converts LPA into phosphatidic acid (1,2-diacyl-sn-glycerol 3-phosphate) by esterifying an acyl-group to the sn-2 position of the glycerol backbone. Next, magnesium-dependent phosphatidate phosphatase catalyzes the conversion of phosphatidic acid into diacylglycerol. Last, the enzyme diacylglycerol O-acyltransferase synthesizes triacylglycerol from diacylglycerol and a fatty acyl-CoA.

Proteins:
Glycerol-3-phosphate dehydrogenase [NAD(+)], cytoplasmic (GPD1, Q5EA88)

Metabolites:
Coenzyme A; DG(22:0/21:0/0:0); Dihydroxyacetone phosphate; Docosanoyl-CoA; Glycerol 3-phosphate; Heneicosanoyl-CoA; Heptadecanoyl-CoA; Hydrogen Ion; LysoPA(22:0/0:0); NAD; NADH; PA(22:0/21:0); Phosphate; TG(22:0/21:0/17:0); Water

Reactions among these elements:
1. Dihydroxyacetone phosphate + NADH => Glycerol 3-phosphate + NAD; catalyst: Glycerol-3-phosphate dehydrogenase [NAD(+)], cytoplasmic (GPD1)
2. Docosanoyl-CoA + Glycerol 3-phosphate => Coenzyme A + LysoPA(22:0/0:0); catalyst: Glycerol-3-phosphate acyltransferase (GNPAT)
3. LysoPA(22:0/0:0) + Heneicosanoyl-CoA => Coenzyme A + PA(22:0/21:0); catalyst: 1-Acyl-sn-glycerol-3-phosphate acyltransferase
4. PA(22:0/21:0) + Water => DG(22:0/21:0/0:0) + Phosphate; catalyst: Phosphatidate phosphatase
5. DG(22:0/21:0/0:0) + Heptadecanoyl-CoA => TG(22:0/21:0/17:0) + Coenzyme A; catalyst: Diacylglycerol O-acyltransferase

Pathway: De Novo Triacylglycerol Biosynthesis TG(22:0/21:0/17:0) (PW160145)